AGORA2 Escherichia coli 2731150: Cell wall biosynthesis
Organism: Escherichia coli 2731150
40 reactions and 43 genes.

reaction | equation | compartment | EC | gene rule | PMID
R07384 | CMP + 2 proton + Plasmenylethanolamine <-> 1-Alkenyl-2-acylglycerol + CDP-ethanolamine(1-) | cytosol | - | WP_000964131.1 or EC2731150_RS02340 | -
Ethanolamine ammonia-lyase | Ethanolamine -> Acetaldehyde + Ammonium | cytosol | 4.3.1.7 | (EC2731150_RS15850 or WP_001735545.1) or (EC2731150_RS15845 or WP_001636474.1) or (EC2731150_RS08600 or WP_001735138.1) | -
Ethanolamine phosphorylase | Ethanolamine + hydrogenphosphate -> (2-Aminoethyl)phosphonate + Hydrogen peroxide | cytosol | 4.99.1.- | EC2731150_RS21055 | -
glucosamine-1-phosphate N-acetyltransferase | Acetyl-CoA + D-Glucosamine 1-phosphate -> N-Acetyl-D-glucosamine 1-phosphate + Coenzyme A + proton | cytosol | 2.3.1.157 | 1116007.3.4637_5_4.peg | -
glutamine synthetase (uaaAgld) | ATP + Ammonium + Undecaprenyl-diphospho-N-acetylmuramoyl-(N-acetylglucosamine)-L-alanyl-D-glutamyl-L-lysyl-D-alanyl-D-alanine -> ADP + proton + hydrogenphosphate + Undecaprenyl-diphospho-N-acetylmuramoyl-(N-acetylglucosamine)-L-alanyl-D-glutaminyl-L-lysyl-D-alanyl-D-alanine | cytosol | 6.3.1.2 | EC2731150_RS23975 or WP_001735939.1 | -
3-hydroxybutyryl-CoA dehydrogenase | 3-hydroxyadipyl-CoA + Nicotinamide adenine dinucleotide -> 2 proton + Nicotinamide adenine dinucleotide - reduced + 3-Oxoadipyl-CoA | cytosol | 1.1.1.157 | - | -
Hexadecanoyl(palmitoyl)-glycerol-3-phosphate O-acyltransferase | Glycerol 3-phosphate + fa6coa,Iso-C16:0 CoA Isohexadecanoyl-CoA <-> 1-hexadecanoyl-sn-glycerol 3-phosphate + Coenzyme A | cytosol | - | (EC2731150_RS24820 or WP_001272796.1) or (EC2731150_RS19510 and EC2731150_RS08130) | -
phosphoglucosamine mutase | D-Glucosamine 1-phosphate <-> D-Glucosamine 6-phosphate | cytosol | 5.4.2.10 | 1116007.3.4015_3.peg | -
Stearoyl-glycerol-3-phosphate O-acyltransferase | Glycerol 3-phosphate + Stearoyl-CoA (n-C18:0CoA) -> 1-octadecanoyl-sn-glycerol 3-phosphate + Coenzyme A | cytosol | - | (WP_001272796.1 or EC2731150_RS24820) or (EC2731150_RS08130 and EC2731150_RS19510) | -
Tetradecanoyl-CoA(myristoyl)-glycerol-3-phosphate O-acyltransferase | Glycerol 3-phosphate + Tetradecanoyl-CoA (n-C14:0CoA) <-> 1-tetradecanoyl-sn-glycerol 3-phosphate + Coenzyme A | cytosol | - | (EC2731150_RS24820 or WP_001272796.1) or (EC2731150_RS08130 and EC2731150_RS19510) | -
dTDP-4-amino-4,6-dideoxy-D-glucose transaminase | dTDP-4-dehydro-6-deoxy-alpha-D-glucose(2-) + L-glutamate -> 2-Oxoglutarate + dTDP-4-amino-4,6-dideoxy-D-galactose | cytosol | 2.6.1.59 | EC2731150_RS23575 | -
dTDP-4-amino-4,6-dideoxy-D-glucose acetyltransferase | Acetyl-CoA + dTDP-4-amino-4,6-dideoxy-D-galactose -> Coenzyme A + dTDP-4-acetamido-4,6-dideoxy-D-galactose + proton | cytosol | 2.3.1.210 | EC2731150_RS23570 | -
DTDP-4-Dehydrorhamnose 3, 5-Epimerase | dTDP-4-dehydro-6-deoxy-alpha-D-glucose(2-) -> dTDP-4-dehydro-6-deoxy-L-mannose(2-) | cytosol | 5.1.3.13 | WP_001100778.1 or WP_001100809.1 or EC2731150_RS01755 or EC2731150_RS13435 | -
myristoyl-lipoteichoic acid synthesis (n=24), linked, N-acetylglucosamine substituted | Myristoyllipoteichoic acid (n=24), linked, unsubstituted + 24 UDP-N-acetyl-alpha-D-glucosamine(2-) <-> 24 proton + Myristoyllipoteichoic acid (n=24), linked, N-acetyl-D-glucosamine + 24 UDP | cytosol | 2.7.8.- | EC2731150_RS23540 | -
palmitoyl-lipoteichoic acid synthesis (n=24), linked, N-acetylglucosamine substituted | Palmitoyllipoteichoic acid (n=24), linked, unsubstituted + 24 UDP-N-acetyl-alpha-D-glucosamine(2-) <-> 24 proton + Palmitoyllipoteichoic acid (n=24), linked, N-acetyl-D-glucosamine + 24 UDP | cytosol | 2.7.8.- | EC2731150_RS23540 | -
stearoyl-lipoteichoic acid synthesis (n=24), linked, N-acetylglucosamine substituted | Stearoyllipoteichoic acid (n=24), linked, unsubstituted + 24 UDP-N-acetyl-alpha-D-glucosamine(2-) <-> 24 proton + Stearoyllipoteichoic acid (n=24), linked, N-acetyl-D-glucosamine + 24 UDP | cytosol | 2.7.8.- | EC2731150_RS23540 | -
anteisopentadecanoyl-lipoteichoic acid synthesis (n=24), linked, N-acetylglucosamine substituted | Anteisopentadecanoyllipoteichoic acid (n=24), linked, unsubstituted + 24 UDP-N-acetyl-alpha-D-glucosamine(2-) <-> Anteisopentadecanoyllipoteichoic acid (n=24), linked, N-acetyl-D-glucosamine + 24 proton + 24 UDP | cytosol | 2.7.8.- | EC2731150_RS23540 | -
anteisoheptadecanoyl-lipoteichoic acid synthesis (n=24), linked, N-acetylglucosamine substituted | Anteisoheptadecanoyllipoteichoic acid (n=24), linked, unsubstituted + 24 UDP-N-acetyl-alpha-D-glucosamine(2-) <-> Anteisoheptadecanoyllipoteichoic acid (n=24), linked, N-acetyl-D-glucosamine + 24 proton + 24 UDP | cytosol | 2.7.8.- | EC2731150_RS23540 | -
isotetradecanoyl-lipoteichoic acid synthesis (n=24), linked, N-acetylglucosamine substituted | Isotetradecanoyllipoteichoic acid (n=24), linked, unsubstituted + 24 UDP-N-acetyl-alpha-D-glucosamine(2-) <-> 24 proton + Isotetradecanoyllipoteichoic acid (n=24), linked, N-acetyl-D-glucosamine + 24 UDP | cytosol | 2.7.8.- | EC2731150_RS23540 | -
isopentadecanoyl-lipoteichoic acid synthesis (n=24), linked, N-acetylglucosamine substituted | Isopentadecanoyllipoteichoic acid (n=24), linked, unsubstituted + 24 UDP-N-acetyl-alpha-D-glucosamine(2-) <-> 24 proton + Isopentadecanoyllipoteichoic acid (n=24), linked, N-acetyl-D-glucosamine + 24 UDP | cytosol | 2.7.8.- | EC2731150_RS23540 | -
isohexadecanoyl-lipoteichoic acid synthesis (n=24), linked, N-acetylglucosamine substituted | Isohexadecanoyllipoteichoic acid (n=24), linked, unsubstituted + 24 UDP-N-acetyl-alpha-D-glucosamine(2-) <-> 24 proton + Isohexadecanoyllipoteichoic acid (n=24), linked, N-acetyl-D-glucosamine + 24 UDP | cytosol | 2.7.8.- | EC2731150_RS23540 | -
isoheptadecanoyl-lipoteichoic acid synthesis (n=24), linked, N-acetylglucosamine substituted | Isoheptadecanoyllipoteichoic acid (n=24), linked, unsubstituted + 24 UDP-N-acetyl-alpha-D-glucosamine(2-) <-> 24 proton + Isoheptadecanoyllipoteichoic acid (n=24), linked, N-acetyl-D-glucosamine + 24 UDP | cytosol | 2.7.8.- | EC2731150_RS23540 | -
teichuronic acid n=45 unlinked GalNAc-GlcA repeated | 45 UDP-N-acetyl-D-galactosamine(2-) + 45 UDP-D-glucuronate <-> 45 proton + teichuronic acid (GlcA + GalNac, 45 repeating unit) + 45 UDP + 45 UMP | cytosol | - | unknown gene and EC2731150_RS13430 and unknown genes | -
UDP-N-acetylenolpyruvoylglucosamine reductase | proton + Nicotinamide adenine dinucleotide phosphate - reduced + UDP-N-acetyl-3-O-(1-carboxyvinyl)-D-glucosamine -> Nicotinamide adenine dinucleotide phosphate + UDP-N-acetylmuramate | cytosol | 1.1.1.158 | WP_001016699.1 or EC2731150_RS00925 | -
UDP-N-acetylmuramoyl-L-alanine synthetase | L-alanine + ATP + UDP-N-acetylmuramate -> ADP + proton + hydrogenphosphate + UDP-N-acetylmuramoyl-L-alanine | cytosol | 6.3.2.8 | EC2731150_RS02360 or (WP_000919231.1 or WP_000044843.1) | -
UDP-N-acetylmuramoyl-L-alanyl-D-glutamate synthetase | ATP + D-Glutamate + UDP-N-acetylmuramoyl-L-alanine -> ADP + proton + hydrogenphosphate + UDP-N-acetylmuramoyl-L-alanyl-D-glutamate | cytosol | 6.3.2.9 | EC2731150_RS02345 | -
UDP-N-acetylmuramoyl-L-alanyl-D-glutamate:L-lysine ligase | ATP + L-lysine + UDP-N-acetylmuramoyl-L-alanyl-D-glutamate <-> ADP + proton + hydrogenphosphate + UDP-N-acetylmuramoyl-L-alanyl-alpha-D-glutamyl-L-lysine | cytosol | - | WP_001416800.1 or EC2731150_RS18200 | -
UDP-N-acetylmuramoyl-L-alanyl-D-glutamyl-meso-2,6-diaminopimelate synthetase | meso-2,6-Diaminoheptanedioate + ATP + UDP-N-acetylmuramoyl-L-alanyl-D-glutamate -> ADP + proton + hydrogenphosphate + UDP-N-acetylmuramoyl-L-alanyl-D-gamma-glutamyl-meso-2,6-diaminopimelate | cytosol | 6.3.2.13 | EC2731150_RS02330 | -
UDP-N-acetylmuramoyl-L-alanyl-D-glutamyl-meso-2,6-diaminopimeloyl-D-alanyl-D-alanine synthetase | D-Alanyl-D-alanine + ATP + UDP-N-acetylmuramoyl-L-alanyl-D-gamma-glutamyl-meso-2,6-diaminopimelate -> ADP + proton + hydrogenphosphate + UDP-N-acetylmuramoyl-L-alanyl-D-glutamyl-meso-2,6-diaminopimeloyl-D-alanyl-D-alanine | cytosol | 6.3.2.15 | - | -
phospho-N-acetylmuramoyl-pentapeptide-transferase (meso-2,6-diaminopimelate) | Undecaprenyl phosphate + UDP-N-acetylmuramoyl-L-alanyl-D-glutamyl-meso-2,6-diaminopimeloyl-D-alanyl-D-alanine -> Undecaprenyl-diphospho-N-acetylmuramoyl-L-alanyl-D-glutamyl-meso-2,6-diaminopimeloyl-D-alanyl-D-alanine + UMP | cytosol | 2.7.8.13 | EC2731150_RS02340 or WP_000964131.1 | -
UDP-N-acetylglucosamine-N-acetylmuramyl-(pentapeptide)pyrophosphoryl-undecaprenol N-acetylglucosamine transferase | UDP-N-acetyl-alpha-D-glucosamine(2-) + Undecaprenyl-diphospho-N-acetylmuramoyl-L-alanyl-D-glutamyl-meso-2,6-diaminopimeloyl-D-alanyl-D-alanine -> proton + Undecaprenyl-diphospho-N-acetylmuramoyl-(N-acetylglucosamine)-L-ala-D-glu-meso-2,6-diaminopimeloyl-D-ala-D-ala + UDP | cytosol | 2.4.1.227 | WP_000016560.1 or EC2731150_RS02355 | -
glutamine synthetase (uaagmda) | ATP + Ammonium + Undecaprenyl-diphospho-N-acetylmuramoyl-(N-acetylglucosamine)-L-ala-D-glu-meso-2,6-diaminopimeloyl-D-ala-D-ala -> ADP + proton + hydrogenphosphate + Undecaprenyl-diphospho-N-acetylmuramoyl-(N-acetylglucosamine)-L-alanyl-D-glutaminyl-meso-2,6-diaminopimeloyl-D-alanyl-D-alanine | cytosol | 6.3.1.2 | EC2731150_RS23975 or WP_001735939.1 | -
Peptidoglycan subunit synthesis | Peptidoglycan polymer (n-1 subunits) + proton + Undecaprenyl-diphospho-N-acetylmuramoyl-(N-acetylglucosamine)-L-ala-D-glu-meso-2,6-diaminopimeloyl-D-ala-D-ala -> Peptidoglycan polymer (n subunits) + Carbon dioxide + Undecaprenyl diphosphate | cytosol | - | EC2731150_RS21190 or EC2731150_RS02655 | -
undecaprenyl-diphosphatase | Water + Undecaprenyl diphosphate -> proton + hydrogenphosphate + Undecaprenyl phosphate | cytosol | 3.6.1.27 | WP_001281927.1 or EC2731150_RS19500 or WP_001295291.1 | -
UDP-N-acetylglucosamine:undecaprenylphosphate N-acetylglucosamine -1-phosphate transferase | UDP-N-acetyl-alpha-D-glucosamine(2-) + Undecaprenyl phosphate -> UMP + Undecaprenyl diphospho N-acetyl-glucosamine | cytosol | 2.7.8.33 | EC2731150_RS23540 | -
phospho-N-acetylmuramoyl-pentapeptide-transferase (gamma-glutamate) | UDP-N-acetylmuramoyl-L-alanyl-gamma-D-glutamyl-L-lysyl-D-alanyl-D-alanine + Undecaprenyl phosphate -> Undecaprenyl-diphospho-N-acetylmuramoyl-L-alanyl-gamma-D-glutamyl-L-lysyl-D-alanyl-D-alanine + UMP | cytosol | 2.7.8.13 | WP_000964131.1 or EC2731150_RS02340 | -
UDP-N-acetylglucosamine-N-acetylmuramyl-(pentapeptide)pyrophosphoryl-undecaprenol N-acetylglucosamine transferase | Undecaprenyl-diphospho-N-acetylmuramoyl-L-alanyl-gamma-D-glutamyl-L-lysyl-D-alanyl-D-alanine + UDP-N-acetyl-alpha-D-glucosamine(2-) -> proton + Undecaprenyl-diphospho-N-acetylmuramoyl-(N-acetylglucosamine)-L-alanyl-gamma-D-glutamyl-L-lysyl-D-alanyl-D-alanine + UDP | cytosol | 2.4.1.227 | WP_000016560.1 or EC2731150_RS02355 | -
glutamine synthetase (uaaGgla) | ATP + Ammonium + Undecaprenyl-diphospho-N-acetylmuramoyl-(N-acetylglucosamine)-L-alanyl-gamma-D-glutamyl-L-lysyl-D-alanyl-D-alanine -> ADP + proton + hydrogenphosphate + Undecaprenyl-diphospho-N-acetylmuramoyl-(N-acetylglucosamine)-L-alanyl-D-isoglutaminyl-L-lysyl-D-alanyl-D-alanine | cytosol | 6.3.1.2 | WP_001735939.1 or EC2731150_RS23975 | -
Undecaprenyl diphosphate synthase | Farnesyl diphosphate + 8 Isopentenyl diphosphate -> 8 Diphosphate + Undecaprenyl diphosphate | cytosol | 2.5.1.31 | EC2731150_RS02775 | -
URFGTT | 2-Octaprenyl-6-methoxy-1,4-benzoquinone + S-Adenosyl-L-methionine -> 2-Octaprenyl-3-methyl-6-methoxy-1,4-benzoquinone + S-Adenosyl-L-homocysteine + proton | cytosol | 2.1.1.- | 1116007.3.4753_13.peg | -